One subsystem of UTI89 (AuReMe/MeneVal), a genome-scale metabolic model of an organism or community that the file does not name: 4 reactions and 5 genes.

- ATP + 4-amino-2-methyl-5-pyrimidinemethanol → H+ + ADP + 4-amino-2-methyl-5-(phosphooxymethyl)pyrimidine in the cytosol. ATP:4-amino-5-hydroxymethyl-2-methylpyrimidine 5-phosphotransferase, encoded by (UTI89_C2752) or (UTI89_C2377).
- 4-amino-2-methyl-5-(phosphooxymethyl)pyrimidine + ATP → 4-amino-2-methyl-5-(diphosphooxymethyl)pyrimidine + ADP in the cytosol. phosphomethylpyrimidine kinase, encoded by UTI89_C2377.
- 4-methyl-5-(2-phosphooxyethyl)thiazole + 4-amino-2-methyl-5-(diphosphooxymethyl)pyrimidine + H+ → thiamine phosphate + diphosphate in the cytosol. thiamine-phosphate pyrophosphorylase, encoded by UTI89_C3826.
- ATP + 5-(2-hydroxyethyl)-4-methylthiazole → H+ + ADP + 4-methyl-5-(2-phosphooxyethyl)thiazole in the cytosol. hydroxyethylthiazole kinase, encoded by (UTI89_C2378) or (UTI89_C0447).

Subsystem: thiamine formation from pyrithiamine and oxythiamine (yeast)